Path2Models BMID000000140295: Bisphenol degradation
Organism: Eubacterium rectale (strain ATCC 33656 / VPI 0990)
1 reaction and 1 gene.
The model assigns no subsystems; reactions are grouped by the KEGG pathway of their KEGG reaction, so a group may be only a fragment of its pathway. Arrows are two-way because the pipeline did not curate directions.

reaction | equation | compartment | EC | gene rule | PMID
R06891 | H(+) + NADH(2-) + 4'-hydroxyacetophenone <-> 4-(1-hydroxyethyl)phenol + NAD(+) | intracellular | 1.1.1.- | EUBREC_3047 | -